# Cardiolipin Biosynthesis CL(i-14:0/i-15:0/i-14:0/a-17:0) (SMP0062766, PW063721)

Organism: Homo sapiens
Category: Disease

## Description
Cardiolipin (CL) is an important component of the inner mitochondrial membrane where it constitutes about 20% of the total lipid composition. It is essential for the optimal function of numerous enzymes that are involved in mitochondrial energy metabolism. (Wikipedia) Cardiolipin biosynthesis occurs mainly in the mitochondria, but there also exists an alternative synthesis route for CDP-diacylglycerol that takes place in the endoplasmic reticulum. This second route may supplement this pathway. All membrane-localized enzymes are coloured dark green in the image. First, dihydroxyacetone phosphate (or glycerone phosphate) from glycolysis is used by the cytosolic enzyme glycerol-3-phosphate dehydrogenase [NAD(+)] to synthesize sn-glycerol 3-phosphate. Second, the mitochondrial outer membrane enzyme glycerol-3-phosphate acyltransferase esterifies an acyl-group to the sn-1 position of sn-glycerol 3-phosphate to form 1-acyl-sn-glycerol 3-phosphate (lysophosphatidic acid or LPA). Third, the enzyme 1-acyl-sn-glycerol-3-phosphate acyltransferase converts LPA into phosphatidic acid (PA or 1,2-diacyl-sn-glycerol 3-phosphate) by esterifying an acyl-group to the sn-2 position of the glycerol backbone. PA is then transferred to the inner mitochondrial membrane to continue cardiolipin synthesis. Fourth, magnesium-dependent phosphatidate cytidylyltransferase catalyzes the conversion of PA into CDP-diacylglycerol. Fifth, CDP-diacylglycerol--glycerol-3-phosphate 3-phosphatidyltransferase synthesizes phosphatidylglycerophosphate (PGP). Sixth, phosphatidylglycerophosphatase and protein-tyrosine phosphatase dephosphorylates PGP to form phosphatidylglycerol (PG). Last, cardiolipin synthase catalyzes the synthesis of cardiolipin by transferring a phosphatidyl group from a second CDP-diacylglycerol to PG. It requires a divalent metal cation cofactor. Newly synthesized cardiolipins undergo remodeling, a process carried out by the enzyme tafazzin. A mutated tafazzin gene disrupts this post-synthetic remodeling and causes Barth syndrome (BTHS), an X-linked human disease (PMID: 16973164). BTHS patients seem to lack acyl specificity and consequently, many potential cardiolipin species can exist (PMID: 16226238).

## Proteins
Phosphatidate cytidylyltransferase 2 (CDS2, O95674); Cardiolipin synthase (CRLS1, Q9UJA2); CDP-diacylglycerol--glycerol-3-phosphate 3-phosphatidyltransferase, mitochondrial (PGS1, Q32NB8); Glycerol-3-phosphate acyltransferase 1, mitochondrial (GPAM, Q9HCL2); Glycerol-3-phosphate dehydrogenase [NAD(+)], cytoplasmic (GPD1, P21695); Phosphatidylglycerophosphatase and protein-tyrosine phosphatase 1 (PTPMT1, Q8WUK0); 1-acyl-sn-glycerol-3-phosphate acyltransferase epsilon (AGPAT5, Q9NUQ2)

## Metabolites
CDP-DG(i-14:0/a-17:0); CDP-DG(i-14:0/i-15:0); CL(i-14:0/i-15:0/i-14:0/a-17:0); Coenzyme A; Cytidine monophosphate; Cytidine triphosphate; Dihydroxyacetone phosphate; Glycerol 3-phosphate; Hydrogen Ion; Isopentadecanoyl-CoA; Isotetradecanoyl-CoA; LPA(i-14:0/0:0); NAD; NADH; PA(i-14:0/i-15:0); PG(i-14:0/i-15:0); PGP(i-14:0/i-15:0); Phosphate; Pyrophosphate; Water

## Steps
1. NADH + Dihydroxyacetone phosphate + Hydrogen Ion => NAD + Glycerol 3-phosphate; catalysed by Glycerol-3-phosphate dehydrogenase [NAD(+)], cytoplasmic (GPD1)
2. Isotetradecanoyl-CoA + Glycerol 3-phosphate => Coenzyme A + LPA(i-14:0/0:0); catalysed by Glycerol-3-phosphate acyltransferase 1, mitochondrial (GPAM)
3. LPA(i-14:0/0:0) + Isopentadecanoyl-CoA => Coenzyme A + PA(i-14:0/i-15:0); catalysed by 1-acyl-sn-glycerol-3-phosphate acyltransferase epsilon (AGPAT5)
4. Cytidine triphosphate + PA(i-14:0/i-15:0) => CDP-DG(i-14:0/i-15:0) + Pyrophosphate; catalysed by Phosphatidate cytidylyltransferase 2 (CDS2); EC 2.7.7.41
5. CDP-DG(i-14:0/i-15:0) + Glycerol 3-phosphate => PGP(i-14:0/i-15:0) + Cytidine monophosphate; catalysed by CDP-diacylglycerol--glycerol-3-phosphate 3-phosphatidyltransferase, mitochondrial (PGS1); EC 2.7.8.5
6. PGP(i-14:0/i-15:0) + Water => PG(i-14:0/i-15:0) + Phosphate; catalysed by Phosphatidylglycerophosphatase and protein-tyrosine phosphatase 1 (PTPMT1)
7. PG(i-14:0/i-15:0) + CDP-DG(i-14:0/a-17:0) => Cytidine monophosphate + CL(i-14:0/i-15:0/i-14:0/a-17:0); catalysed by Cardiolipin synthase (CRLS1)

## Linked pathways
Glycolysis via Dihydroxyacetone phosphate

## References
PMID 16678169, PMID 21173190, PMID 22409430, PMID 18238778, PMID 16460752, PMID 24549054, PMID 7772607, PMID 14702039, PMID 17974005